One subsystem of Path2Models BMID000000140853, a genome-scale metabolic model of Solibacter usitatus (strain Ellin6076): 19 reactions and 29 genes.
The model assigns no subsystems; reactions are grouped by the KEGG pathway of their KEGG reaction, so a group may be only a fragment of its pathway. Arrows are two-way because the pipeline did not curate directions.

- CO(2) + D-ribulose 5-phosphate(2-) + NADPH ⇌ 6-phosphonatooxy-D-gluconate + NADP(+) in the intracellular. 6-phospho-D-gluconate:NADP+ 2-oxidoreductase (decarboxylating) (EC 1.1.1.-, 1.1.1.44), encoded by Acid_1206 or Acid_7082 or MetaCyc_GHSK_7456_MONOMER or MetaCyc_GHSK_1218_MONOMER or MetaCyc_GHSK_7133_MONOMER.
- H(+) + 6-phospho-2-dehydro-D-gluconate(3-) + NADPH ⇌ 6-phosphonatooxy-D-gluconate + NADP(+) in the intracellular. 6-phospho-D-gluconate:NADP+ 2-oxidoreductase (EC 1.1.1.43), encoded by MetaCyc_GHSK_5793_MONOMER.
- H(+) + 6-O-phosphono-D-glucono-1,5-lactone + NADPH ⇌ NADP(+) + beta-D-glucose 6-phosphate(2-) in the intracellular. D-glucose-6-phosphate:NADP+ 1-oxidoreductase (EC 1.1.1.49), encoded by Acid_5281 or MetaCyc_GHSK_5320_MONOMER or MetaCyc_GHSK_5321_MONOMER.
- CO(2) + 2-oxoglutarate + NADPH ⇌ NADP(+) + isocitrate(3-) in the intracellular. Isocitrate:NADP+ oxidoreductase (decarboxylating) (EC 1.1.1.42), encoded by Acid_2824 or Acid_7350.
- H(+) + glutathione disulfide(2-) + NADPH ⇌ NADP(+) + 2 glutathione in the intracellular. glutathione:NADP+ oxidoreductase (EC 1.6.4.2, 1.8.1.7), encoded by MetaCyc_GHSK_4266_MONOMER.
- hydrogen peroxide + 2 glutathione ⇌ glutathione disulfide(2-) + 2 H2O in the intracellular. glutathione:hydrogen-peroxide oxidoreductase (EC 1.11.1.9), encoded by Acid_7250 or MetaCyc_GHSK_7301_MONOMER.
- lipid + glutathione disulfide(2-) + 2 H2O ⇌ alkyl hydroperoxide + 2 glutathione in the intracellular. glutathione:lipid-hydroperoxide oxidoreductase (EC 1.11.1.12), encoded by MetaCyc_GHSK_7301_MONOMER.
- H2O + glutathione ⇌ L-cysteinylglycine + L-glutamate in the intracellular. glutathione gamma-glutamylaminopeptidase (EC 2.3.2.2, 3.4.11.4, 3.4.19.13), encoded by Acid_2807 or Acid_3929 or Acid_4698 or Acid_6385.
- H(+) + an L-amino acid + glutathione ⇌ 5-L-glutamyl amino acid + L-cysteinylglycine in the intracellular. glutathione:L-amino-acid 5-glutamyltransferase (EC 2.3.2.2), encoded by Acid_2807 or Acid_3929 or Acid_4698 or Acid_6385 or MetaCyc_GHSK_2835_MONOMER or MetaCyc_GHSK_3962_MONOMER or MetaCyc_GHSK_4736_MONOMER or MetaCyc_GHSK_6434_MONOMER.
- H(+) + an L-amino acid + 5-oxo-L-prolinate ⇌ 5-L-glutamyl amino acid in the intracellular. (5-L-Glutamyl)-L-amino-acid 5-glutamyltransferase (cyclizing) (EC 2.3.2.4), no gene assigned.
- H2O + L-cysteinylglycine ⇌ glycine + L-cysteine zwitterion in the intracellular. L-cysteinylglycine dipeptidase (EC 3.4.11.1, 3.4.11.2, 3.4.11.23, 3.4.13.-, 3.4.13.18, 3.4.13.3), encoded by Acid_1288 or MetaCyc_GHSK_1300_MONOMER.
- H(+) + L-gamma-glutamyl-L-cysteinate(1-) + ADP + phosphate ⇌ ATP + L-cysteine zwitterion + L-glutamate in the intracellular. L-glutamate:L-cysteine gamma-ligase (ADP-forming) (EC 6.3.2.2), no gene assigned.
- H2O + R-S-Glutathione ⇌ H(+) + R-S-Cysteinylglycine + L-glutamate in the intracellular. (5-Glutamyl)-peptide:amino-acid 5-glutamyltransferase (EC 2.3.2.2), encoded by Acid_2807 or Acid_3929 or Acid_4698 or Acid_6385.
- H2O + R-S-Cysteinylglycine ⇌ S-alkyl-L-cysteine + glycine in the intracellular. R04951 (EC 3.4.11.1, 3.4.11.2, 3.4.11.23, 3.4.13.-), encoded by Acid_1288.
- H(+) + glutathione + ADP + phosphate ⇌ glycine + ATP + L-gamma-glutamyl-L-cysteinate(1-) in the intracellular. gamma-L-glutamyl-L-cysteine:glycine ligase (ADP-forming) (EC 6.3.2.3), encoded by MetaCyc_GHSK_3960_MONOMER.
- 2 H2O + ATP + 5-oxo-L-prolinate ⇌ H(+) + ADP + L-glutamate + phosphate in the intracellular. 5-oxo-L-proline amidohydrolase (ATP-hydrolysing) (EC 3.5.2.9), no gene assigned.
- H(+) + glutathionylspermidinium(2+) + ADP + phosphate ⇌ spermidine(3+) + ATP + glutathione in the intracellular. gamma-L-glutamyl-L-cysteinyl-glycine:spermidine ligase (ADP-forming) (EC 6.3.1.8, 6.3.1.9), encoded by Acid_7141 or MetaCyc_GHSK_7192_MONOMER.
- spermidine(3+) + glutathione ⇌ glutathionylspermidinium(2+) + H2O in the intracellular. gamma-L-glutamyl-L-cysteinyl-glycine:spermidine amidase (EC 3.5.1.-, 3.5.1.78), encoded by Acid_7141.
- H(+) + 5'-S-methyl-5'-thioadenosine + spermine(4+) ⇌ spermidine(3+) + S-adenosylmethioninaminium in the intracellular. S-adenosylmethioninamine:spermidine 3-aminopropyltransferase (EC 2.5.1.16, 2.5.1.22), encoded by MetaCyc_GHSK_1170_MONOMER or MetaCyc_GHSK_7322_MONOMER.

Genes: Acid_1206, Acid_7082, MetaCyc_GHSK_7456_MONOMER, MetaCyc_GHSK_1218_MONOMER, MetaCyc_GHSK_7133_MONOMER, Acid_5281, MetaCyc_GHSK_5320_MONOMER, MetaCyc_GHSK_5321_MONOMER, Acid_2807, Acid_3929, Acid_4698, Acid_6385, Acid_7250, MetaCyc_GHSK_7301_MONOMER, Acid_2824, Acid_7350, MetaCyc_GHSK_2835_MONOMER, MetaCyc_GHSK_3962_MONOMER, MetaCyc_GHSK_4736_MONOMER, MetaCyc_GHSK_6434_MONOMER, Acid_7141, MetaCyc_GHSK_7192_MONOMER, Acid_1288, MetaCyc_GHSK_1300_MONOMER, MetaCyc_GHSK_3960_MONOMER, MetaCyc_GHSK_1170_MONOMER, MetaCyc_GHSK_7322_MONOMER, MetaCyc_GHSK_4266_MONOMER, MetaCyc_GHSK_5793_MONOMER

Subsystem: Glutathione metabolism